One subsystem of AGORA2 Parabacteroides sp ASF519, a genome-scale metabolic model of Parabacteroides sp ASF519, version 2.01: 4 reactions and 5 genes.
Reactions are grouped by the subsystem they have in other AGORA2 strains.

1. arabinotriose arabinosidase, periplasmatic
   Arabinotriose + 2 H2O -> 3 L-arabinose  (periplasm)

2. a-galactosidase (melibiose), EC 3.2.1.22
   H2O + Melibiose -> D-Galactose + D-glucose  (cytoplasm)
   Genes: C825_RS22630 or C825_RS08655 or C825_RS10140 or C825_RS08670 or C825_RS08675

3. a-galactosidase (stachyose), EC 3.2.1.22
   H2O + Stachyose <-> D-Galactose + Raffinose  (cytoplasm)
   Genes: C825_RS08675 or C825_RS08670 or C825_RS10140 or C825_RS08655 or C825_RS22630

4. Raffinose galactohydrolase, EC 3.2.1.22
   H2O + Raffinose -> D-Galactose + Sucrose  (cytoplasm)
   Genes: C825_RS22630 or C825_RS08675 or C825_RS10140 or C825_RS08655 or C825_RS08670

Genes: C825_RS22630, C825_RS08655, C825_RS10140, C825_RS08670, C825_RS08675

Subsystem: Plant polysaccharide degradation